Glutamate metabolism in Escherichia coli SCI 07
Subsystem of AGORA2 Escherichia coli SCI 07, a genome-scale metabolic model of Escherichia coli SCI 07, version 2.01. It holds 10 reactions and 14 genes.

- D-Glutamate ⇌ L-glutamate in the cytosol. glutamate racemase (EC 5.1.1.3), encoded by 1144302.3.4034.peg. MetaNetX MNXR31606.
- 4-Aminobutanoate + 2-Oxoglutarate ⇌ L-glutamate + Succinic semialdehyde in the cytosol. 4-aminobutyrate transaminase (EC 2.6.1.19), encoded by OQA_RS10560. MetaNetX MNXR30569.
- 2-Oxoglutarate + L-alanine ⇌ L-glutamate + Pyruvate in the cytosol. L-Alanine Transaminase (EC 2.6.1.2), encoded by 1144302.3.2282.peg. Rhea 19456; KEGG R00258; MetaNetX MNXR95698.
- ATP + L-glutamate + Ammonium → ADP + L-glutamine + H+ + phosphate in the cytosol. Glutamine Synthetase (EC 6.3.1.2), encoded by 1144302.3.3927_18.peg. Rhea 16172; KEGG R00253; MetaNetX MNXR100024.
- L-glutamine + H2O → L-glutamate + Ammonium in the cytosol. glutaminase (EC 1.4.1.13, 1.4.7.1, 3.5.1.2, 3.5.1.38, 4.3.3.6, 6.3.4.2, 6.3.5.2, 6.3.5.4, 6.3.5.5), encoded by 1144302.3.1476.peg or 1144302.3.512.peg. Rhea 15892; KEGG R00256; MetaNetX MNXR100030.
- L-glutamate + H+ → 4-Aminobutanoate + CO2 in the cytosol. Glutamate Decarboxylase (EC 4.1.1.15), encoded by OQA_RS06165 or OQA_RS16220. Rhea 17788; KEGG R00261; MetaNetX MNXR95942.
- 2 L-glutamate + NADP+ ⇌ 2-Oxoglutarate + L-glutamine + H+ + NADPH in the cytosol. L-Glutamate:NADP+ oxidoreductase (transaminating) (EC 1.4.1.13), encoded by OQA_RS07670 and (OQA_RS07665 or OQA_RS10615). MetaNetX MNXR31609.
- 2-Oxoglutarate + L-glutamine + H+ + NADH → 2 L-glutamate + NAD+ in the cytosol. glutamate synthase (NADH2) (EC 1.4.1.13), encoded by 1144302.3.3239_1.peg or 1144302.3.3240_2.peg. MetaNetX MNXR31608.
- 1-Pyrroline-5-carboxylate + 2 H2O + NAD+ → L-glutamate + H+ + NADH in the cytosol. 1-pyrroline-5-carboxylate dehydrogenase (EC 1.5.1.12), encoded by OQA_RS18435. MetaNetX MNXR69619.
- L-Glutamate 5-semialdehyde + H2O + NAD+ → L-glutamate + 2 H+ + NADH in the cytosol. 1-pyrroline-5-carboxylate dehydrogenase (EC 1.5.1.12), encoded by OQA_RS18435. MetaNetX MNXR32297.